AGORA2 Bacillus mycoides AH621: Glutathione metabolism
Organism: Bacillus mycoides AH621
8 reactions and 14 genes.

1. Alanyl Aminopeptidase (Cys-Gly), EC 3.4.11.1, 3.4.11.2, 3.4.11.23, 3.4.13.-, 3.4.13.18
   L-cysteinylglycine + H2O -> L-cysteine + Glycine  (cytosol)
   Genes: (BCERE0007_RS24800 or BCERE0007_RS00445 or WP_002011939.1 or BCERE0007_RS07675) or BCERE0007_RS22785 or (BCERE0007_RS16865 or BCERE0007_RS19265) or BCERE0007_RS27825 or BCERE0007_RS26210

2. Gamma-Glutamylcysteine Synthetase, EC 6.3.2.2
   ATP + L-cysteine + L-glutamate -> ADP + gamma-L-Glutamyl-L-cysteine + H+ + phosphate  (cytosol)

3. Glutathione Synthetase, EC 6.3.2.3
   ATP + gamma-L-Glutamyl-L-cysteine + Glycine -> ADP + Reduced glutathione + H+ + phosphate  (cytosol)

4. Glutathione: 15-HPETE oxidoreductase
   15(S)-HPETE(1-) + 2 Reduced glutathione <-> Oxidized glutathione + H2O + (15S)-15-Hydroxy-5,8,11-cis-13-trans-eicosatetraenoate  (cytosol)
   Genes: WP_002012499.1

5. Glutathione Peroxidase, EC 1.11.1.9
   2 Reduced glutathione + Hydrogen peroxide -> Oxidized glutathione + 2 H2O  (cytosol)
   Genes: WP_002012499.1 or WP_002012499.1

6. 5-Oxoproline Amidohydrolase (ATP-Hydrolysing) (Ir), EC 3.5.2.9
   5-oxoprolinate + ATP + 2 H2O -> ADP + L-glutamate + H+ + phosphate  (cytosol)
   Genes: WP_002016350.1 or BCERE0007_RS24845

7. Gamma-glutamyltransferase, EC 2.3.2.2
   L-cysteinylglycine + L-glutamate -> Reduced glutathione + H2O  (cytosol)

8. trypanothione:hydroperoxide oxidoreductase
   N1,N8-Bis(glutathionyl)spermidine + Hydroperoxide <-> H2O + ROH + Trypanothione disulfide  (cytosol)
   Genes: WP_000924420.1 or WP_002010353.1

Genes: BCERE0007_RS24800, BCERE0007_RS00445, WP_002011939.1, BCERE0007_RS07675, BCERE0007_RS22785, BCERE0007_RS16865, BCERE0007_RS19265, BCERE0007_RS27825, BCERE0007_RS26210, WP_002012499.1, WP_002016350.1, BCERE0007_RS24845, WP_000924420.1, WP_002010353.1